Nucleotide Metabolism in an organism or community that the file does not name
Subsystem of SRR9219953.asm1 (Gibbons-Lab/2021_microbiome_course_data), a genome-scale metabolic model of an organism or community that the file does not name. It holds 48 reactions and 20 genes.
The model file names no subsystems; reactions are grouped by the subsystem or pathway that their identifiers have in BiGG, VMH, KEGG or MetaCyc, so a group may be only a fragment of its pathway.

- AMP + Inorganic triphosphate <=> ADP + Diphosphate in the cytosol. Adenylate kinase (Inorganic triphosphate) (EC 2.7.4.3), encoded by k141_48_30.
- AMP + Inorganic triphosphate <=> ADP + Diphosphate in the cytosol. Adenylate kinase (Inorganic triphosphate), encoded by k141_48_30.
- ADPribose + H2O => AMP + Alpha-D-Ribose 5-phosphate + 2 H+ in the cytosol. ADPribose diphosphatase, encoded by k141_41_130.
- 5-amino-1-(5-phospho-D-ribosyl)imidazole + ATP + Bicarbonate => 5-amino-1-(5-phospho-D-ribosyl)imidazole-4-carboxylate + ADP + H+ + Phosphate in the cytosol. NCAIR synthetase and NCAIR mutase, encoded by k141_95_1046 and k141_95_1047.
- ATP + Pyridoxamine => ADP + Pyridoxamine 5'-phosphate + H+ in the cytosol. ATP pyridoxal 5'-phosphotransferase, encoded by k141_111_130.
- ATP + CO2 + Ammonium => ADP + Carbamoyl phosphate + 2 H+ in the cytosol. Carbamate kinase, encoded by k141_84_248.
- L-Aspartate + Carbamoyl phosphate => N-Carbamoyl-L-aspartate + H+ + Phosphate in the cytosol. Aspartate carbamoyltransferase, encoded by k141_104_6.
- Cytidine + DTTP <=> CMP + DTDP + H+ in the cytosol. DTTP cytidine 5'-phosphotransferase, encoded by k141_111_160.
- ATP + Ammonium + UTP => ADP + CTP + 2 H+ + Phosphate in the cytosol. CTP synthase  NH3 (EC 6.3.4.2), encoded by k141_84_147.
- ATP + Cytidine => ADP + CMP + H+ in the cytosol. Cytidine kinase (ATP), encoded by k141_111_160.
- Cytidine + GTP => CMP + GDP + H+ in the cytosol. Cytidine kinase (GTP), encoded by k141_111_160.
- Cytidine + DGTP <=> CMP + DGDP + H+ in the cytosol. Cytidylate kinase (dCMP,dGTP), encoded by k141_111_160.
- Cytidine + DATP => CMP + DADP + H+ in the cytosol. DATP cytidine 5'-phosphotransferase, encoded by k141_111_160.
- DATP + Uridine => DADP + UMP + H+ in the cytosol. DATP uridine 5'-phosphotransferase, encoded by k141_111_160.
- Cytidine + DCTP => CMP + DCDP + H+ in the cytosol. DCTP cytidine 5'-phosphotransferase, encoded by k141_111_160.
- DGTP + Uridine => DGDP + UMP + H+ in the cytosol. DGTP uridine 5'-phosphotransferase, encoded by k141_111_160.
- (S)-Dihydroorotate + NAD+ => H+ + NADH + Orotate in the cytosol. Dihydoorotic acid dehydrogenase NAD, encoded by k141_95_606.
- ATP + Deoxyribose => 2-Deoxy-D-ribose 5-phosphate + ADP + H+ in the cytosol. Deoxyribokinase, encoded by k141_79_4.
- DTTP + Uridine => DTDP + UMP + H+ in the cytosol. DTTP uridine 5'-phosphotransferase, encoded by k141_111_160.
- Cytidine + DUTP => CMP + DUDP + H+ in the cytosol. DUTP cytidine 5'-phosphotransferase, encoded by k141_111_160.
- DUTP + H2O => DUMP + Diphosphate + H+ in the cytosol. DUTP diphosphatase, encoded by k141_79_121.
- DUMP + H2O => Deoxyuridine + Phosphate in the cytosol. 5'-nucleotidase (dUMP), encoded by k141_45_29.
- Deoxyuridine + Phosphate <=> 2-Deoxy-D-ribose 1-phosphate + Uracil in the cytosol. Deoxyuridine phosphorylase, encoded by k141_18_62 or k141_18_64.
- Deoxyadenosine + Phosphate <=> 2-Deoxy-D-ribose 1-phosphate + Adenine in the cytosol. Purine-nucleoside phosphorylase (Deoxyadenosine), encoded by k141_18_64.
- Deoxyguanosine + Phosphate <=> 2-Deoxy-D-ribose 1-phosphate + Guanine in the cytosol. Purine-nucleoside phosphorylase (Deoxyguanosine), encoded by k141_18_64.
- Deoxyinosine + Phosphate <=> 2-Deoxy-D-ribose 1-phosphate + Hypoxanthine in the cytosol. Purine-nucleoside phosphorylase (Deoxyinosine), encoded by k141_18_64.
- Inosine + Phosphate <=> Hypoxanthine + Alpha-D-Ribose 1-phosphate in the cytosol. Purine-nucleoside phosphorylase (Inosine), encoded by k141_18_64.
- Adenosine + Phosphate <=> Adenine + Alpha-D-Ribose 1-phosphate in the cytosol. Purine-nucleoside phosphorylase (Adenosine), encoded by k141_18_64.
- Phosphate + Xanthosine <=> Alpha-D-Ribose 1-phosphate + Xanthine in the cytosol. Purine-nucleoside phosphorylase (Xanthosine), encoded by k141_18_64.
- Cytidine + Phosphate <=> Cytosine + Alpha-D-Ribose 1-phosphate in the cytosol. Pyrimidine-nucleoside phosphorylase (cytosine), encoded by k141_18_62.
- DUTP + Uridine => DUDP + UMP + H+ in the cytosol. DUTP uridine 5'-phosphotransferase, encoded by k141_111_160.
- ATP + L-Glutamate + TRNA (Glu) => AMP + L-Glutamyl-tRNA(Glu) + Diphosphate in the cytosol. Glutamyl-tRNA synthetase, encoded by k141_53_34.
- 5-Methylcytosine + H2O + H+ => Ammonium + Thymine in the cytosol. 5-Methylcytosine aminohydrolase (EC 3.5.4.1), encoded by k141_48_151 or k141_53_166.
- DITP(4-) + H2O => DIMP C10H12N4O7P + Diphosphate + H+ in the cytosol. Nucleoside triphosphate pyrophosphorylase (ditp), encoded by k141_84_327.
- H2O + XTP => Diphosphate + Xanthosine 5'-phosphate + H+ in the cytosol. Nucleoside triphosphate pyrophosphorylase (xtp), encoded by k141_84_327.
- DGTP + H2O => DGMP + Diphosphate + H+ in the cytosol. Nucleoside triphosphate pyrophosphorylase (dgtp), encoded by k141_84_327.
- GTP + H2O => GMP + Diphosphate + H+ in the cytosol. Nucleoside triphosphate pyrophosphorylase (gtp), encoded by k141_84_327.
- H2O + UTP => Diphosphate + UMP + H+ in the cytosol. Nucleoside triphosphate pyrophosphorylase (utp), encoded by k141_84_327.
- H2O + ITP => IMP + Diphosphate + H+ in the cytosol. Nucleoside triphosphate pyrophosphorylase (itp), encoded by k141_84_327.
- Guanosine + Phosphate => Guanine + Alpha-D-Ribose 1-phosphate in the cytosol. Purine-nucleoside phosphorylase (Guanosine), encoded by k141_18_64.
- Phosphate + Uridine => Alpha-D-Ribose 1-phosphate + Uracil in the cytosol. Pyrimidine-nucleoside phosphorylase (uracil), encoded by k141_18_62.
- Cytidine + UTP => CMP + UDP + H+ in the cytosol. UTP cytidine 5'-phosphotransferase, encoded by k141_111_160.
- DCTP + Uridine => DCDP + UMP + H+ in the cytosol. DCTP uridine 5'-phosphotransferase, encoded by k141_111_160.
- Uridine + UTP => UDP + UMP + H+ in the cytosol. UTP uridine 5'-phosphotransferase, encoded by k141_111_160.
- ATP + Uridine => ADP + UMP + H+ in the cytosol. Uridine kinase (ATP:Uridine), encoded by k141_111_160.
- GTP + Uridine => GDP + UMP + H+ in the cytosol. Uridine kinase (GTP:Uridine), encoded by k141_111_160.
- ITP + Uridine => IDP + UMP + H+ in the cytosol. Uridine kinase (ITP:Uridine), encoded by k141_111_160.
- Cytidine + ITP => CMP + IDP + H+ in the cytosol. ITP cytidine 5'-phosphotransferase, encoded by k141_95_691.

Genes: k141_48_30, k141_41_130, k141_95_1046, k141_95_1047, k141_104_6, k141_111_130, k141_84_248, k141_111_160, k141_84_147, k141_95_606, k141_79_4, k141_18_62, k141_18_64, k141_79_121, k141_53_34, k141_48_151, k141_53_166, k141_45_29, k141_84_327, k141_95_691